# Histidine metabolism - Pseudoalteromonas sp. A25
KEGG pathway psaz00340
Organism: Pseudoalteromonas sp. A25 (Prokaryotes > Bacteria > other Gammaproteobacteria > Pseudoalteromonas)
The steps and any description are KEGG's general ones. This genome's genes are matched to them by orthology.
Class: Metabolism > Amino acid metabolism

## Histidine biosynthesis, PRPP => histidine (module M00026, complete in this genome)
(1) 5-Phospho-alpha-D-ribose 1-diphosphate <=> 1-(5-Phospho-D-ribosyl)-ATP. 1-(5-Phospho-D-ribosyl)-ATP + Diphosphate <=> ATP + 5-Phospho-alpha-D-ribose 1-diphosphate (R01071, EC 2.4.2.17). Catalysed by ATP phosphoribosyltransferase: hisG (PA25_33480).
(2) 1-(5-Phospho-D-ribosyl)-ATP => Phosphoribosyl-AMP. 1-(5-Phospho-D-ribosyl)-ATP + H2O <=> Phosphoribosyl-AMP + Diphosphate (R04035, EC 3.6.1.31). Catalysed by phosphoribosyl-AMP cyclohydrolase / phosphoribosyl-ATP pyrophosphohydrolase: hisI (PA25_33550).
(3) Phosphoribosyl-AMP => 5-(5-Phospho-D-ribosylaminoformimino)-1-(5-phosphoribosyl)-imidazole-4-carboxamide. Phosphoribosyl-AMP + H2O <=> 5-(5-Phospho-D-ribosylaminoformimino)-1-(5-phosphoribosyl)-imidazole-4-carboxamide (R04037, EC 3.5.4.19). Catalysed by phosphoribosyl-AMP cyclohydrolase / phosphoribosyl-ATP pyrophosphohydrolase: hisI.
(4) 5-(5-Phospho-D-ribosylaminoformimino)-1-(5-phosphoribosyl)-imidazole-4-carboxamide <=> N-(5'-Phospho-D-1'-ribulosylformimino)-5-amino-1-(5''-phospho-D-ribosyl)-4-imidazolecarboxamide (R04640, EC 5.3.1.16). Catalysed by phosphoribosylformimino-5-aminoimidazole carboxamide ribotide isomerase: hisA (PA25_33530).
(5) N-(5'-Phospho-D-1'-ribulosylformimino)-5-amino-1-(5''-phospho-D-ribosyl)-4-imidazolecarboxamide => D-erythro-1-(Imidazol-4-yl)glycerol 3-phosphate. N-(5'-Phospho-D-1'-ribulosylformimino)-5-amino-1-(5''-phospho-D-ribosyl)-4-imidazolecarboxamide + L-Glutamine <=> D-erythro-1-(Imidazol-4-yl)glycerol 3-phosphate + 1-(5'-Phosphoribosyl)-5-amino-4-imidazolecarboxamide + L-Glutamate (R04558, EC 4.3.2.10). Catalysed by imidazole glycerol-phosphate synthase subunit HisF: hisF2 (PA25_04130), hisF (PA25_33540); imidazole glycerol-phosphate synthase subunit HisH: hisH2 (PA25_04120), hisH (PA25_33520).
(6) D-erythro-1-(Imidazol-4-yl)glycerol 3-phosphate => 3-(Imidazol-4-yl)-2-oxopropyl phosphate. D-erythro-1-(Imidazol-4-yl)glycerol 3-phosphate <=> 3-(Imidazol-4-yl)-2-oxopropyl phosphate + H2O (R03457, EC 4.2.1.19). Catalysed by imidazoleglycerol-phosphate dehydratase / histidinol-phosphatase: hisB (PA25_33510).
(7) 3-(Imidazol-4-yl)-2-oxopropyl phosphate <=> L-Histidinol phosphate. L-Histidinol phosphate + 2-Oxoglutarate <=> 3-(Imidazol-4-yl)-2-oxopropyl phosphate + L-Glutamate (R03243, EC 2.6.1.9). Catalysed by histidinol-phosphate aminotransferase: hisC (PA25_33500).
(8) L-Histidinol phosphate => L-Histidinol. L-Histidinol phosphate + H2O <=> L-Histidinol + Orthophosphate (R03013, EC 3.1.3.15). Catalysed by imidazoleglycerol-phosphate dehydratase / histidinol-phosphatase: hisB.
(9) L-Histidinol => L-Histidinal. L-Histidinol + NAD+ <=> L-Histidinal + NADH + H+ (R03012, EC 1.1.1.23). Catalysed by histidinol dehydrogenase: hisD (PA25_33490).
(10) L-Histidinal => L-Histidine. L-Histidinal + H2O + NAD+ <=> L-Histidine + NADH + H+ (R01163, EC 1.1.1.23). Catalysed by histidinol dehydrogenase: hisD.

## Histidine degradation, histidine => N-formiminoglutamate => glutamate (module M00045, complete in this genome)
(1) L-Histidine => Urocanate. L-Histidine <=> Urocanate + Ammonia (R01168, EC 4.3.1.3). Catalysed by histidine ammonia-lyase: hutH (PA25_33230).
(2) Urocanate => 4-Imidazolone-5-propanoate. 4-Imidazolone-5-propanoate <=> Urocanate + H2O (R02914, EC 4.2.1.49). Catalysed by urocanate hydratase: hutU (PA25_33240).
(3) 4-Imidazolone-5-propanoate => N-Formimino-L-glutamate. 4-Imidazolone-5-propanoate + H2O <=> N-Formimino-L-glutamate (R02288, EC 3.5.2.7). Catalysed by imidazolonepropionase: hutI (PA25_27880).
(4) N-Formimino-L-glutamate => N-Formyl-L-glutamate. Reaction R02286. No gene is listed for this step.
(5) N-Formyl-L-glutamate => L-Glutamate. Reaction R00525. No gene is listed for this step.
  Alternative to steps 4-5: N-Formimino-L-glutamate => L-Glutamate. N-Formimino-L-glutamate + H2O <=> L-Glutamate + Formamide (R02285, EC 3.5.3.8). Catalysed by formiminoglutamase: hutG (PA25_27860).

## Further reactions
  N-Methylhistamine => Methylimidazole acetaldehyde. N-Methylhistamine + H2O + Oxygen <=> Methylimidazole acetaldehyde + Ammonia + Hydrogen peroxide (R04674, EC 1.4.3.4). Catalysed by monoamine oxidase: PA25_36270.

## Modules complete in this genome
  Histidine biosynthesis, PRPP => histidine (M00026)
  Histidine degradation, histidine => N-formiminoglutamate => glutamate (M00045)
